AGORA2 Prevotella maculosa DSM 19339 JCM 15638: Nucleotide salvage pathway
Organism: Prevotella maculosa DSM 19339 JCM 15638
4 reactions and 3 genes.
Reactions are grouped by the subsystem they have in other AGORA2 strains.

1. Adenine Phosphoribosyltransferase (ADPT), EC 2.4.2.7, 2.4.2.8
   Adenine + 5-Phospho-alpha-D-ribose 1-diphosphate => AMP + Diphosphate  (cytoplasm)
   Genes: H164_RS0108215

2. Guanine Phosphoribosyltransferase (GUAPRT), EC 2.4.2.22, 2.4.2.7, 2.4.2.8
   Guanine + 5-Phospho-alpha-D-ribose 1-diphosphate => GMP + Diphosphate  (cytoplasm)
   Genes: H164_RS0106465

3. Hypoxanthine Phosphoribosyltransferase (Hypoxanthine) (HXPRT), EC 2.4.2.8
   Hypoxanthine + 5-Phospho-alpha-D-ribose 1-diphosphate => IMP + Diphosphate  (cytoplasm)
   Genes: H164_RS0106465

4. uracil phosphoribosyltransferase (UPPRT), EC 2.4.2.9
   5-Phospho-alpha-D-ribose 1-diphosphate + uracil => Diphosphate + UMP  (cytoplasm)
   Genes: H164_RS0108095 and unknown gene

Genes: H164_RS0108215, H164_RS0106465, H164_RS0108095